Pathway: Carbon metabolism - Qipengyuania aurantiaca
KEGG pathway qar01200
Organism: Qipengyuania aurantiaca (Prokaryotes > Bacteria > Alphaproteobacteria > Qipengyuania)
Projected from a reference pathway through KEGG orthologs, so not all of it need apply to this organism.
Only part of this genome's gene assignments is listed here.
Class: Pathway map

Carbon metabolism is the most basic aspect of life. This map presents an overall view of central carbon metabolism, where the number of carbons is shown for each compound denoted by a circle, excluding a cofactor (CoA, CoM, THF, or THMPT) that is replaced by an asterisk. The map contains carbon utilization pathways of glycolysis (map00010), pentose phosphate pathway (map00030), and citrate cycle (map00020), and six known carbon fixation pathways (map00710 and map00720) as well as some pathways of methane metabolism (map00680). The six carbon fixation pathways are: (1) reductive pentose phosphate cycle (Calvin cycle) in plants and cyanobacteria that perform oxygenic photosynthesis, (2) reductive citrate cycle in photosynthetic green sulfur bacteria and some chemolithoautotrophs, (3) 3-hydroxypropionate bi-cycle in photosynthetic green nonsulfur bacteria, two variants of 4-hydroxybutyrate pathways in Crenarchaeota called (4) hydroxypropionate-hydroxybutyrate cycle and (5) dicarboxylate-hydroxybutyrate cycle, and (6) reductive acetyl-CoA pathway in methanogenic bacteria.

Citrate cycle (TCA cycle, Krebs cycle) (module M00009, complete in this genome):
Step 1: Acetyl-CoA + Oxaloacetate <=> Citrate. Citrate + CoA <=> Acetyl-CoA + H2O + Oxaloacetate (R00351, EC 2.3.3.1). Catalysed by citrate synthase: K3148_12630.
Step 2: Citrate => Isocitrate. Citrate <=> cis-Aconitate + H2O (R01325, EC 4.2.1.3). Catalysed by aconitate hydratase A / 2-methylisocitrate dehydratase: acnA (K3148_03620). Then: Isocitrate <=> cis-Aconitate + H2O (R01900, EC 4.2.1.3). Catalysed by aconitate hydratase A / 2-methylisocitrate dehydratase: acnA. Alternatively: Citrate <=> Isocitrate (R01324, EC 4.2.1.3). Catalysed by aconitate hydratase A / 2-methylisocitrate dehydratase: acnA.
Step 3: Isocitrate => 2-Oxoglutarate. Isocitrate + NADP+ <=> Oxalosuccinate + NADPH + H+ (R01899, EC 1.1.1.42). Catalysed by isocitrate dehydrogenase: K3148_11640. Then: Oxalosuccinate <=> 2-Oxoglutarate + CO2 (R00268, EC 1.1.1.42). Catalysed by isocitrate dehydrogenase: K3148_11640. Alternatively: Isocitrate + NADP+ <=> 2-Oxoglutarate + CO2 + NADPH + H+ (R00267, EC 1.1.1.42). Catalysed by isocitrate dehydrogenase: K3148_11640.
Step 4: 2-Oxoglutarate + Enzyme N6-(lipoyl)lysine => [Dihydrolipoyllysine-residue succinyltransferase] S-succinyldihydrolipoyllysine. 2-Oxoglutarate + Thiamin diphosphate <=> 3-Carboxy-1-hydroxypropyl-ThPP + CO2 (R00621, EC 1.2.4.2). Catalysed by 2-oxoglutarate dehydrogenase E1 component: K3148_11375. Then: 3-Carboxy-1-hydroxypropyl-ThPP + Enzyme N6-(lipoyl)lysine <=> [Dihydrolipoyllysine-residue succinyltransferase] S-succinyldihydrolipoyllysine + Thiamin diphosphate (R03316, EC 1.2.4.2). Catalysed by 2-oxoglutarate dehydrogenase E1 component: K3148_11375. Alternatively: 2-Oxoglutarate + Enzyme N6-(lipoyl)lysine <=> [Dihydrolipoyllysine-residue succinyltransferase] S-succinyldihydrolipoyllysine + CO2 (R01700, EC 1.2.4.2). Catalysed by 2-oxoglutarate dehydrogenase E1 component: K3148_11375.
Step 5: [Dihydrolipoyllysine-residue succinyltransferase] S-succinyldihydrolipoyllysine => Succinyl-CoA + Enzyme N6-(dihydrolipoyl)lysine. Succinyl-CoA + Enzyme N6-(dihydrolipoyl)lysine <=> CoA + [Dihydrolipoyllysine-residue succinyltransferase] S-succinyldihydrolipoyllysine (R02570, EC 2.3.1.61). Catalysed by 2-oxoglutarate dehydrogenase E2 component (dihydrolipoamide succinyltransferase): odhB (K3148_11370).
Step 6: Enzyme N6-(dihydrolipoyl)lysine => Enzyme N6-(lipoyl)lysine. Enzyme N6-(dihydrolipoyl)lysine + NAD+ <=> Enzyme N6-(lipoyl)lysine + NADH + H+ (R07618, EC 1.8.1.4). Catalysed by dihydrolipoyl dehydrogenase: lpdA (K3148_11355), lpdA (K3148_12315).
- Alternative to steps 4-5: 2-Oxoglutarate <=> Succinyl-CoA. 2 Reduced ferredoxin + Succinyl-CoA + CO2 + 2 H+ <=> 2 Oxidized ferredoxin + 2-Oxoglutarate + CoA (R01197, EC 1.2.7.11, 1.2.7.3). Catalysed by 2-oxoglutarate/2-oxoacid ferredoxin oxidoreductase subunit alpha: K3148_13070; 2-oxoglutarate/2-oxoacid ferredoxin oxidoreductase subunit beta: K3148_13065.
Step 7: Succinyl-CoA <=> Succinate. ATP + Succinate + CoA <=> ADP + Orthophosphate + Succinyl-CoA (R00405, EC 6.2.1.5). Catalysed by succinyl-CoA synthetase alpha subunit: sucD (K3148_11380); succinyl-CoA synthetase beta subunit: sucC (K3148_04975).
Step 8: Succinate <=> Fumarate. Quinone + Succinate <=> Hydroquinone + Fumarate (R02164, EC 1.3.5.1). Catalysed by succinate dehydrogenase flavoprotein subunit: sdhA (K3148_13150); succinate dehydrogenase iron-sulfur subunit: K3148_12870; succinate dehydrogenase cytochrome b subunit: sdhC (K3148_13160); succinate dehydrogenase membrane anchor subunit: sdhD (K3148_13155).
Step 9: Fumarate <=> (S)-Malate. (S)-Malate <=> Fumarate + H2O (R01082, EC 4.2.1.2). Catalysed by fumarate hydratase, class I: K3148_05445.
Step 10: (S)-Malate <=> Oxaloacetate. (S)-Malate + NAD+ <=> Oxaloacetate + NADH + H+ (R00342, EC 1.1.1.37). Catalysed by malate dehydrogenase: mdh (K3148_11385).

Glycolysis, core module involving three-carbon compounds (module M00002, complete in this genome):
Step 1: Glycerone phosphate <=> D-Glyceraldehyde 3-phosphate. D-Glyceraldehyde 3-phosphate <=> Glycerone phosphate (R01015, EC 5.3.1.1). Catalysed by triosephosphate isomerase (TIM): tpiA (K3148_12570).
Step 2: D-Glyceraldehyde 3-phosphate <=> 3-Phospho-D-glyceroyl phosphate. D-Glyceraldehyde 3-phosphate + Orthophosphate + NAD+ <=> 3-Phospho-D-glyceroyl phosphate + NADH + H+ (R01061, EC 1.2.1.12). Catalysed by glyceraldehyde 3-phosphate dehydrogenase (phosphorylating): gap (K3148_00230).
Step 3: 3-Phospho-D-glyceroyl phosphate <=> 3-Phospho-D-glycerate. ATP + 3-Phospho-D-glycerate <=> ADP + 3-Phospho-D-glyceroyl phosphate (R01512, EC 2.7.2.3). Catalysed by phosphoglycerate kinase: K3148_00225.
Step 4: 3-Phospho-D-glycerate <=> 2-Phospho-D-glycerate. 2-Phospho-D-glycerate <=> 3-Phospho-D-glycerate (R01518, EC 5.4.2.11). Catalysed by 2,3-bisphosphoglycerate-dependent phosphoglycerate mutase: gpmA (K3148_04920).
Step 5: 2-Phospho-D-glycerate <=> Phosphoenolpyruvate. 2-Phospho-D-glycerate <=> Phosphoenolpyruvate + H2O (R00658, EC 4.2.1.11). Catalysed by enolase 1/2/3: eno (K3148_11895).
Step 6: Phosphoenolpyruvate => Pyruvate. ATP + Pyruvate <=> ADP + Phosphoenolpyruvate (R00200, EC 2.7.1.40). Catalysed by pyruvate kinase: pyk (K3148_03980).

Pentose phosphate pathway, non-oxidative phase, fructose-6P => ribose-5P (module M00007, complete in this genome):
Step 1: D-Fructose 6-phosphate + D-Glyceraldehyde 3-phosphate <=> D-Erythrose 4-phosphate + D-Xylulose 5-phosphate (R01067, EC 2.2.1.1). Catalysed by transketolase: tkt (K3148_00235).
Step 2: D-Erythrose 4-phosphate + D-Fructose 6-phosphate <=> Sedoheptulose 7-phosphate + D-Glyceraldehyde 3-phosphate. Sedoheptulose 7-phosphate + D-Glyceraldehyde 3-phosphate <=> D-Erythrose 4-phosphate + D-Fructose 6-phosphate (R08575, EC 2.2.1.2). Catalysed by transaldolase: fsa (K3148_00985).
Step 3: Sedoheptulose 7-phosphate + D-Glyceraldehyde 3-phosphate <=> D-Ribose 5-phosphate + D-Xylulose 5-phosphate (R01641, EC 2.2.1.1). Catalysed by transketolase: tkt.
Step 4: D-Xylulose 5-phosphate <=> D-Ribulose 5-phosphate. D-Ribulose 5-phosphate <=> D-Xylulose 5-phosphate (R01529, EC 5.1.3.1). Catalysed by ribulose-phosphate 3-epimerase: rpe (K3148_05785).
Step 5: D-Ribulose 5-phosphate <=> D-Ribose 5-phosphate. D-Ribose 5-phosphate <=> D-Ribulose 5-phosphate (R01056, EC 5.3.1.6). Catalysed by ribose 5-phosphate isomerase B: rpiB (K3148_11815).

Glyoxylate cycle (module M00012, complete in this genome):
Step 1: Acetyl-CoA + Oxaloacetate <=> Citrate. Reaction R00351 (K3148_12630), as in step 1 of module M00009.
Step 2: Citrate => cis-Aconitate. Reaction R01325 (acnA), as in step 2 of module M00009.
Step 3: cis-Aconitate => Isocitrate. Reaction R01900 (acnA), as in step 2 of module M00009.
Step 4: Isocitrate => Glyoxylate. Isocitrate <=> Succinate + Glyoxylate (R00479, EC 4.1.3.1). Catalysed by isocitrate/methylisocitrate lyase: K3148_00145.
Step 5: Acetyl-CoA + Glyoxylate <=> (S)-Malate. (S)-Malate + CoA <=> Acetyl-CoA + H2O + Glyoxylate (R00472, EC 2.3.3.9). Catalysed by malate synthase: K3148_01200.
Step 6: (S)-Malate <=> Oxaloacetate. Reaction R00342 (mdh), as in step 10 of module M00009.

Entner-Doudoroff pathway, glucose-6P => glyceraldehyde-3P + pyruvate (module M00008, complete in this genome):
Step 1: beta-D-Glucose 6-phosphate => D-Glucono-1,5-lactone 6-phosphate. beta-D-Glucose 6-phosphate + NADP+ <=> D-Glucono-1,5-lactone 6-phosphate + NADPH + H+ (R02736, EC 1.1.1.363, 1.1.1.49). Catalysed by glucose-6-phosphate 1-dehydrogenase: zwf (K3148_02520).
Step 2: D-Glucono-1,5-lactone 6-phosphate => 6-Phospho-D-gluconate. D-Glucono-1,5-lactone 6-phosphate + H2O <=> 6-Phospho-D-gluconate (R02035, EC 3.1.1.31). Catalysed by 6-phosphogluconolactonase: K3148_02865.
Step 3: 6-Phospho-D-gluconate => 2-Dehydro-3-deoxy-6-phospho-D-gluconate. 6-Phospho-D-gluconate <=> 2-Dehydro-3-deoxy-6-phospho-D-gluconate + H2O (R02036, EC 4.2.1.12). Catalysed by phosphogluconate dehydratase: edd (K3148_02525).
Step 4: 2-Dehydro-3-deoxy-6-phospho-D-gluconate <=> D-Glyceraldehyde 3-phosphate + Pyruvate (R05605, EC 4.1.2.14). Catalysed by 2-dehydro-3-deoxyphosphogluconate aldolase / (4S)-4-hydroxy-2-oxoglutarate aldolase: eda (K3148_02535).

Glycine cleavage system (module M00621, complete in this genome):
Step 1: Glycine + Lipoylprotein <=> [Protein]-S8-aminomethyldihydrolipoyllysine + CO2 (R03425, EC 1.4.4.2). Catalysed by glycine cleavage system P protein (glycine dehydrogenase) subunit 1: gcvPA (K3148_02960); glycine cleavage system P protein (glycine dehydrogenase) subunit 2: gcvPB (K3148_02955).
Step 2: [Protein]-S8-aminomethyldihydrolipoyllysine + Tetrahydrofolate <=> Dihydrolipoylprotein + 5,10-Methylenetetrahydrofolate + Ammonia (R04125, EC 2.1.2.10). Catalysed by glycine cleavage system T protein (aminomethyltransferase): gcvT (K3148_02970).
Step 3: Dihydrolipoylprotein => Lipoylprotein. Dihydrolipoylprotein + NAD+ <=> Lipoylprotein + NADH + H+ (R03815, EC 1.8.1.4). Catalysed by dihydrolipoyl dehydrogenase: lpdA.
Step 4: From the substrate of step 2: Glycine + Tetrahydrofolate => Ammonia + 5,10-Methylenetetrahydrofolate. Glycine + Tetrahydrofolate + NAD+ <=> 5,10-Methylenetetrahydrofolate + Ammonia + CO2 + NADH + H+ (R01221, EC 1.4.1.27). Catalysed by glycine cleavage system P protein (glycine dehydrogenase) subunit 1: gcvPA; glycine cleavage system P protein (glycine dehydrogenase) subunit 2: gcvPB; dihydrolipoyl dehydrogenase: lpdA; glycine cleavage system T protein (aminomethyltransferase): gcvT; glycine cleavage system H protein: gcvH (K3148_02965).

Serine biosynthesis, glycerate-3P => serine (module M00020, complete in this genome):
Step 1: 3-Phospho-D-glycerate => 3-Phosphonooxypyruvate. 3-Phospho-D-glycerate + NAD+ <=> 3-Phosphonooxypyruvate + NADH + H+ (R01513, EC 1.1.1.95). Catalysed by D-3-phosphoglycerate dehydrogenase / 2-oxoglutarate reductase: serA (K3148_02425).
Step 2: 3-Phosphonooxypyruvate => O-Phospho-L-serine. O-Phospho-L-serine + 2-Oxoglutarate <=> 3-Phosphonooxypyruvate + L-Glutamate (R04173, EC 2.6.1.52). Catalysed by phosphoserine aminotransferase: K3148_02430.
Step 3: O-Phospho-L-serine => L-Serine. O-Phospho-L-serine + H2O <=> L-Serine + Orthophosphate (R00582, EC 3.1.3.3). Catalysed by phosphoserine phosphatase: serB (K3148_13705).

Propanoyl-CoA metabolism, propanoyl-CoA => succinyl-CoA (module M00741, complete in this genome):
Step 1: Propanoyl-CoA => (S)-Methylmalonyl-CoA. ATP + Propanoyl-CoA + HCO3- <=> ADP + Orthophosphate + (S)-Methylmalonyl-CoA (R01859, EC 6.4.1.3). Catalysed by propionyl-CoA carboxylase alpha subunit: K3148_10960; propionyl-CoA carboxylase beta subunit: K3148_10910.
Step 2: (S)-Methylmalonyl-CoA => (R)-Methylmalonyl-CoA. (R)-Methylmalonyl-CoA <=> (S)-Methylmalonyl-CoA (R02765, EC 5.1.99.1). Catalysed by methylmalonyl-CoA/ethylmalonyl-CoA epimerase: mce (K3148_10915).
Step 3: (R)-Methylmalonyl-CoA <=> Succinyl-CoA (R00833, EC 5.4.99.2). Catalysed by methylmalonyl-CoA mutase: scpA (K3148_10925).

Cysteine biosynthesis, serine => cysteine (module M00021, complete in this genome):
Step 1: L-Serine => O-Acetyl-L-serine. L-Serine + Acetyl-CoA <=> O-Acetyl-L-serine + CoA (R00586, EC 2.3.1.30). Catalysed by serine O-acetyltransferase: K3148_01105.
Step 2: O-Acetyl-L-serine + Hydrogen sulfide => L-Cysteine. O-Acetyl-L-serine + Hydrogen sulfide <=> L-Cysteine + Acetate (R00897, EC 2.5.1.47). Catalysed by cysteine synthase: K3148_01685, cysK (K3148_12065).

CAM (Crassulacean acid metabolism), light (module M00169, complete in this genome):
Step 1: (S)-Malate <=> Pyruvate + CO2. (S)-Malate + NADP+ <=> Pyruvate + CO2 + NADPH + H+ (R00216, EC 1.1.1.40). Catalysed by malate dehydrogenase (oxaloacetate-decarboxylating)(NADP+): K3148_04395.
Step 2: Pyruvate => Phosphoenolpyruvate. ATP + Pyruvate + Orthophosphate <=> AMP + Phosphoenolpyruvate + Diphosphate (R00206, EC 2.7.9.1). Catalysed by pyruvate, orthophosphate dikinase: ppdK (K3148_12035).

Reductive pentose phosphate cycle (Calvin cycle) (module M00165, partly present):
Step 1: CO2 + D-Ribulose 1,5-bisphosphate => 3-Phospho-D-glycerate. Reaction R00024.
Step 2: 3-Phospho-D-glycerate <=> 3-Phospho-D-glyceroyl phosphate. Reaction R01512 (K3148_00225), as in step 3 of module M00002.
Step 3: 3-Phospho-D-glyceroyl phosphate <=> D-Glyceraldehyde 3-phosphate. Reaction R01061 (gap), as in step 2 of module M00002.
Step 4: D-Glyceraldehyde 3-phosphate <=> Glycerone phosphate. Reaction R01015 (tpiA), as in step 1 of module M00002.
Step 5: D-Glyceraldehyde 3-phosphate + Glycerone phosphate <=> D-Fructose 1,6-bisphosphate. D-Fructose 1,6-bisphosphate <=> Glycerone phosphate + D-Glyceraldehyde 3-phosphate (R01068, EC 4.1.2.13). Catalysed by fructose-bisphosphate aldolase, class I: K3148_00215, K3148_03770.
Step 6: D-Fructose 1,6-bisphosphate => D-Fructose 6-phosphate. D-Fructose 1,6-bisphosphate + H2O <=> D-Fructose 6-phosphate + Orthophosphate (R00762, EC 3.1.3.11). Catalysed by fructose-1,6-bisphosphatase II / sedoheptulose-1,7-bisphosphatase: glpX (K3148_04740).
Step 7: D-Fructose 6-phosphate + D-Glyceraldehyde 3-phosphate <=> D-Erythrose 4-phosphate + D-Xylulose 5-phosphate. Reaction R01067 (tkt), as in step 1 of module M00007.
Step 8: D-Erythrose 4-phosphate + Glycerone phosphate => Sedoheptulose 1,7-bisphosphate. Sedoheptulose 1,7-bisphosphate <=> Glycerone phosphate + D-Erythrose 4-phosphate (R01829, EC 4.1.2.13). Catalysed by fructose-bisphosphate aldolase, class I: K3148_00215, K3148_03770.
Step 9: From the product of step 7: D-Erythrose 4-phosphate + D-Fructose 6-phosphate <=> Sedoheptulose 7-phosphate + D-Glyceraldehyde 3-phosphate. Reaction R08575 (fsa), as in step 2 of module M00007.
Step 10: From the product of step 8: Sedoheptulose 1,7-bisphosphate => Sedoheptulose 7-phosphate. Sedoheptulose 1,7-bisphosphate + H2O <=> Sedoheptulose 7-phosphate + Orthophosphate (R01845, EC 3.1.3.11, 3.1.3.37). Catalysed by fructose-1,6-bisphosphatase II / sedoheptulose-1,7-bisphosphatase: glpX.
Step 11: Sedoheptulose 7-phosphate + D-Glyceraldehyde 3-phosphate <=> D-Ribose 5-phosphate + D-Xylulose 5-phosphate. Reaction R01641 (tkt), as in step 3 of module M00007.
Step 12: D-Ribose 5-phosphate <=> D-Ribulose 5-phosphate. Reaction R01056 (rpiB), as in step 5 of module M00007.
Step 13: From the product of step 11: D-Xylulose 5-phosphate <=> D-Ribulose 5-phosphate. Reaction R01529 (rpe), as in step 4 of module M00007.
Step 14: D-Ribulose 5-phosphate => D-Ribulose 1,5-bisphosphate. Reaction R01523.

Pentose phosphate pathway (Pentose phosphate cycle) (module M00004, partly present):
Step 1: beta-D-Glucose 6-phosphate => D-Glucono-1,5-lactone 6-phosphate. Reaction R02736 (zwf), as in step 1 of module M00008. Alternatively: beta-D-Glucose 6-phosphate + NAD+ <=> D-Glucono-1,5-lactone 6-phosphate + NADH + H+ (R10907, EC 1.1.1.363). Catalysed by glucose-6-phosphate 1-dehydrogenase: zwf.
Step 2: D-Glucono-1,5-lactone 6-phosphate => 6-Phospho-D-gluconate. Reaction R02035 (K3148_02865), as in step 2 of module M00008.
Step 3: 6-Phospho-D-gluconate => D-Ribulose 5-phosphate. Reaction R01528 or R10221.
Step 4: D-Ribulose 5-phosphate <=> D-Xylulose 5-phosphate. Reaction R01529 (rpe), as in step 4 of module M00007.
Step 5: From the product of step 3: D-Ribulose 5-phosphate <=> D-Ribose 5-phosphate. Reaction R01056 (rpiB), as in step 5 of module M00007.
Step 6: D-Ribose 5-phosphate + D-Xylulose 5-phosphate <=> Sedoheptulose 7-phosphate + D-Glyceraldehyde 3-phosphate. Reaction R01641 (tkt), as in step 3 of module M00007.
Step 7: Sedoheptulose 7-phosphate + D-Glyceraldehyde 3-phosphate <=> D-Erythrose 4-phosphate + D-Fructose 6-phosphate. Reaction R08575 (fsa), as in step 2 of module M00007.
Step 8: D-Erythrose 4-phosphate + D-Xylulose 5-phosphate <=> D-Fructose 6-phosphate + D-Glyceraldehyde 3-phosphate. Reaction R01067 (tkt), as in step 1 of module M00007.
Step 9: D-Fructose 6-phosphate <=> alpha-D-Glucose 6-phosphate. alpha-D-Glucose 6-phosphate <=> D-Fructose 6-phosphate (R13199, EC 5.3.1.9). Catalysed by glucose-6-phosphate isomerase: pgi (K3148_00545).
Step 10: alpha-D-Glucose 6-phosphate <=> beta-D-Glucose 6-phosphate (R02739, EC 5.3.1.9). Catalysed by glucose-6-phosphate isomerase: pgi.

Ethylmalonyl pathway (module M00373, partly present):
Step 1: Acetyl-CoA <=> Acetoacetyl-CoA. 2 Acetyl-CoA <=> CoA + Acetoacetyl-CoA (R00238, EC 2.3.1.9). Catalysed by acetyl-CoA C-acetyltransferase: K3148_01490, K3148_06860, K3148_10850, K3148_12770.
Step 2: Acetoacetyl-CoA <=> (R)-3-Hydroxybutanoyl-CoA. (R)-3-Hydroxybutanoyl-CoA + NADP+ <=> Acetoacetyl-CoA + NADPH + H+ (R01977, EC 1.1.1.36). Catalysed by acetoacetyl-CoA reductase: phbB (K3148_06035).
Step 3: (R)-3-Hydroxybutanoyl-CoA <=> Crotonoyl-CoA. Reaction R03027.
Step 4: Crotonoyl-CoA => (2S)-Ethylmalonyl-CoA. Reaction R09291.
Step 5: (2S)-Ethylmalonyl-CoA <=> (2R)-Ethylmalonyl-CoA (R09979, EC 5.1.99.1). Catalysed by methylmalonyl-CoA/ethylmalonyl-CoA epimerase: mce.
Step 6: (2R)-Ethylmalonyl-CoA => (2S)-Methylsuccinyl-CoA. Reaction R09292.
Step 7: (2S)-Methylsuccinyl-CoA => 2-Methylfumaryl-CoA. (2S)-Methylsuccinyl-CoA + Electron-transferring flavoprotein <=> 2-Methylfumaryl-CoA + Reduced electron-transferring flavoprotein (R09293, EC 1.3.8.12). Catalysed by (2S)-methylsuccinyl-CoA dehydrogenase: K3148_02395.
Step 8: 2-Methylfumaryl-CoA <=> L-erythro-3-Methylmalyl-CoA. Reaction R05076.
Step 9: L-erythro-3-Methylmalyl-CoA <=> Propanoyl-CoA + Glyoxylate. Reaction R00934.
Step 10: Glyoxylate <=> L-Malyl-CoA. Reaction R00473.
Step 11: L-Malyl-CoA => (S)-Malate. Reaction R10612.
Step 12: From the product of step 9: Propanoyl-CoA => (S)-Methylmalonyl-CoA. Reaction R01859 (K3148_10960, K3148_10910), as in step 1 of module M00741.
Step 13: (S)-Methylmalonyl-CoA => (R)-Methylmalonyl-CoA. Reaction R02765 (mce), as in step 2 of module M00741.
Step 14: (R)-Methylmalonyl-CoA => Succinyl-CoA. Reaction R00833 (scpA), as in step 3 of module M00741.

Further reactions:
- Acetyl-CoA => Malonyl-CoA. ATP + Acetyl-CoA + HCO3- <=> ADP + Orthophosphate + Malonyl-CoA (R00742, EC 6.4.1.2). Catalysed by acetyl-CoA carboxylase, biotin carboxylase subunit: accC (K3148_10210); acetyl-CoA carboxylase carboxyl transferase subunit alpha: K3148_10995; acetyl-CoA carboxylase carboxyl transferase subunit beta: accD (K3148_11765); acetyl-CoA carboxylase biotin carboxyl carrier protein: accB (K3148_10215).
- 2-Methylfumaryl-CoA <=> 3-Methylfumaryl-CoA (R09283, EC 5.4.1.3). Catalysed by 2-methylfumaryl-CoA isomerase: K3148_06855.
- 3-Methylfumaryl-CoA => (3S)-Citramalyl-CoA. 3-Methylfumaryl-CoA + H2O <=> (3S)-Citramalyl-CoA (R09282, EC 4.2.1.153). Catalysed by 3-methylfumaryl-CoA hydratase: K3148_02390.
- Acetyl-CoA <=> Pyruvate. 2 Reduced ferredoxin + Acetyl-CoA + CO2 + 2 H+ <=> 2 Oxidized ferredoxin + Pyruvate + CoA (R01196, EC 1.2.7.11). Catalysed by 2-oxoglutarate/2-oxoacid ferredoxin oxidoreductase subunit alpha: K3148_13070; 2-oxoglutarate/2-oxoacid ferredoxin oxidoreductase subunit beta: K3148_13065.
- alpha-D-Glucose => alpha-D-Glucose 6-phosphate. ATP + alpha-D-Glucose <=> ADP + alpha-D-Glucose 6-phosphate (R01786, EC 2.7.1.2). Catalysed by glucokinase: glk (K3148_02530).
- Hydrogen peroxide => Oxygen. 2 Hydrogen peroxide <=> Oxygen + 2 H2O (R00009, EC 1.11.1.6). Catalysed by catalase: K3148_03680.
- Glycine => L-Serine. 5,10-Methylenetetrahydrofolate + Glycine + H2O <=> Tetrahydrofolate + L-Serine (R00945, EC 2.1.2.1). Catalysed by glycine hydroxymethyltransferase: K3148_11810.
- Acetate => Acetyl-CoA. ATP + Acetate + CoA <=> AMP + Diphosphate + Acetyl-CoA (R00235, EC 6.2.1.1). Catalysed by acetyl-CoA synthetase: acs (K3148_03895), acs (K3148_07630).
- 10-Formyltetrahydrofolate => 5,10-Methenyltetrahydrofolate. 5,10-Methenyltetrahydrofolate + H2O <=> 10-Formyltetrahydrofolate + H+ (R01655, EC 3.5.4.9). Catalysed by methylenetetrahydrofolate dehydrogenase (NADP+) / methenyltetrahydrofolate cyclohydrolase: folD (K3148_06560).
- 5,10-Methenyltetrahydrofolate => 5,10-Methylenetetrahydrofolate. 5,10-Methylenetetrahydrofolate + NADP+ <=> 5,10-Methenyltetrahydrofolate + NADPH (R01220, EC 1.5.1.5). Catalysed by methylenetetrahydrofolate dehydrogenase (NADP+) / methenyltetrahydrofolate cyclohydrolase: folD.
- 5,10-Methylenetetrahydrofolate => 5-Methyltetrahydrofolate. 5-Methyltetrahydrofolate + NAD+ <=> 5,10-Methylenetetrahydrofolate + NADH + H+ (R07168, EC 1.5.1.54). Catalysed by methylenetetrahydrofolate reductase (NADH): metF (K3148_02985).
- Oxaloacetate => Phosphoenolpyruvate. ATP + Oxaloacetate <=> ADP + Phosphoenolpyruvate + CO2 (R00341, EC 4.1.1.49). Catalysed by phosphoenolpyruvate carboxykinase (ATP): K3148_09275.
- D-Ribose 5-phosphate <=> 5-Phospho-alpha-D-ribose 1-diphosphate. ATP + D-Ribose 5-phosphate <=> AMP + 5-Phospho-alpha-D-ribose 1-diphosphate (R01049, EC 2.7.6.1). Catalysed by ribose-phosphate pyrophosphokinase: K3148_04730.
- (Z)-But-2-ene-1,2,3-tricarboxylate <=> (2S,3R)-3-Hydroxybutane-1,2,3-tricarboxylate. (2S,3R)-3-Hydroxybutane-1,2,3-tricarboxylate <=> (Z)-But-2-ene-1,2,3-tricarboxylate + H2O (R04425, EC 4.2.1.99). Catalysed by aconitate hydratase A / 2-methylisocitrate dehydratase: acnA.
- Pyruvate => Acetyl-CoA. Pyruvate + CoA + NAD+ <=> Acetyl-CoA + CO2 + NADH + H+ (R00209, EC 1.2.1.104). Catalysed by pyruvate dehydrogenase E1 component subunit alpha: pdhA (K3148_12495); pyruvate dehydrogenase E1 component subunit beta: K3148_12490; dihydrolipoyl dehydrogenase: lpdA; pyruvate dehydrogenase E2 component (dihydrolipoyllysine-residue acetyltransferase): K3148_12300.
- (S)-3-Hydroxybutanoyl-CoA <=> Acetoacetyl-CoA. (S)-3-Hydroxybutanoyl-CoA + NADP+ <=> Acetoacetyl-CoA + NADPH + H+ (R01976, EC 1.1.1.157). Catalysed by 3-hydroxybutyryl-CoA dehydrogenase: K3148_04420.
- 2-Oxoglutarate => Succinyl-CoA. 2-Oxoglutarate + CoA + NAD+ <=> Succinyl-CoA + CO2 + NADH + H+ (R08549, EC 1.2.1.105). Catalysed by 2-oxoglutarate dehydrogenase E1 component: K3148_11375; dihydrolipoyl dehydrogenase: lpdA; 2-oxoglutarate dehydrogenase E2 component (dihydrolipoamide succinyltransferase): odhB.
- alpha-D-Glucose 6-phosphate <=> beta-D-Fructose 6-phosphate (R02740, EC 5.3.1.9). Catalysed by glucose-6-phosphate isomerase: pgi.
- L-Serine => Ammonia + Pyruvate. L-Serine <=> Pyruvate + Ammonia (R00220, EC 4.3.1.17, 4.3.1.19). Catalysed by L-serine dehydratase: K3148_06385; threonine dehydratase: K3148_00665, K3148_01795.
- Formaldehyde => Formate. S-Formylglutathione + H2O <=> Formate + Glutathione (R00527, EC 3.1.2.12). Catalysed by S-formylglutathione hydrolase: fghA (K3148_06910).
- Formaldehyde => Formate. S-(Hydroxymethyl)glutathione + NAD+ <=> S-Formylglutathione + NADH + H+ (R06983, EC 1.1.1.284). Catalysed by S-(hydroxymethyl)glutathione dehydrogenase / alcohol dehydrogenase: K3148_03345, K3148_06925.

Modules complete in this genome:
- Serine biosynthesis, glycerate-3P => serine (M00020)
- Cysteine biosynthesis, serine => cysteine (M00021)
- Citrate cycle, first carbon oxidation, oxaloacetate => 2-oxoglutarate (M00010)
- Citrate cycle, second carbon oxidation, 2-oxoglutarate => oxaloacetate (M00011)
- Glyoxylate cycle (M00012)
- Glycolysis, core module involving three-carbon compounds (M00002)
- PRPP biosynthesis, ribose-5P => PRPP (M00005)
- Pentose phosphate pathway, non-oxidative phase, fructose-6P => ribose-5P (M00007)
- Entner-Doudoroff pathway, glucose-6P => glyceraldehyde-3P + pyruvate (M00008)
- Citrate cycle (TCA cycle, Krebs cycle) (M00009)
- Propanoyl-CoA metabolism, propanoyl-CoA => succinyl-CoA (M00741)
- Glycine cleavage system (M00621)
- Pyruvate oxidation, pyruvate => acetyl-CoA (M00307)
- CAM (Crassulacean acid metabolism), light (M00169)
